gapfilled_cpd03422_c0 (C-CoMP-STC/GEM-mit1002): Butanoate metabolism
Organism: an organism or community that the file does not name
9 reactions and 7 genes.
The model file names no subsystems; reactions are grouped by the subsystem or pathway that their identifiers have in BiGG, VMH, KEGG or MetaCyc, so a group may be only a fragment of its pathway.

- ATP + CoA + Acetoacetate → PPi + AMP + H+ + Acetoacetyl-CoA in the cytosol. Acetoacetate:CoA ligase (AMP-forming) (EC 6.2.1.16), encoded by 2502 or 3251 or 2279 or 2454 or 744 or 2455 or 781.
- NAD + 4-Hydroxybutanoate ⇌ NADH + H+ + 4-Oxobutanoate in the cytosol. 4-Hydroxybutanoate:NAD+ oxidoreductase (EC 1.1.1.61, 1.2.1.16), no gene assigned.
- NADP + 4-Hydroxybutanoate ⇌ NADPH + H+ + 4-Oxobutanoate in the cytosol. 4-hydroxybutanoate:NADP+ oxidoreductase (EC 1.1.1.-, 1.1.1.co, 1.2.1.16), no gene assigned.
- NAD + CoA + Butanal ⇌ NADH + H+ + Butyryl-CoA in the cytosol. butanal:NAD+ oxidoreductase (CoA-acylating) (EC 1.2.1.10, 1.2.1.57, 1.2.1.87), no gene assigned.
- Acetate + Butyryl-CoA ⇌ Acetyl-CoA + Butyrate in the cytosol. Butanoyl-CoA:acetate CoA-transferase (EC 2.8.3.8), no gene assigned.
- Acetyl-CoA + 4-Hydroxybutanoate ⇌ Acetate + 4-Hydroxybutyryl-CoA in the cytosol. acetyl-CoA: 4-hydroxybutanoate CoA transferase (EC 2.8.3.-), no gene assigned.
- Acetyl-CoA + 2-Hydroxyglutarate ⇌ Acetate + 2-Hydroxyglutaryl-CoA in the cytosol. (E)-Glutaconate CoA-transferase (EC 2.8.3.12), no gene assigned.
- ATP + CoA + Butyrate → PPi + AMP + H+ + Butyryl-CoA in the cytosol. Butanoate:CoA ligase (AMP-forming) (EC 6.2.1.2, 6.2.1.3), no gene assigned.
- Phosphate + Butyryl-CoA ⇌ CoA + Butanoylphosphate in the cytosol. butanoyl-CoA:phosphate butanoyltransferase (EC 2.3.1.19), no gene assigned.

Genes: 2502, 3251, 2279, 2454, 744, 2455, 781